Murein Biosynthesis in Pseudomonas putida KT2440
Subsystem of m9-EX_glc_e7.44-controlContext_Model (extrevaro/e-merlin), a genome-scale metabolic model of Pseudomonas putida KT2440. It holds 14 reactions and 11 genes.
The model file names no subsystems; reactions are grouped by the subsystem or pathway that their identifiers have in BiGG, VMH, KEGG or MetaCyc, so a group may be only a fragment of its pathway.

1. Murein D,D-carboxypeptidase (murein5p3p) (periplasm), EC 3.4.16.4
   H2O + Two linked disacharide pentapeptide and tripeptide murein units (uncrosslinked, middle of chain) => D-Alanine + Two linked disacharide tetrapeptide and tripeptide murein units (uncrosslinked, middle of chain)  (periplasm)
   Genes: PP_2098 or PP_4803

2. Murein L,D-carboxypeptidase (murein4p3p) (periplasm), EC 3.4.17.13
   H2O + Two linked disacharide tetrapeptide and tripeptide murein units (uncrosslinked, middle of chain) => D-Alanine + Two linked disacharide tripeptide murein units (uncrosslinked, middle of chain)  (periplasm)

3. Murein polymerizing transglycosylase
   2 Undecaprenyl-diphospho-N-acetylmuramoyl-(N-acetylglucosamine)-L-ala-D-glu-meso-2,6-diaminopimeloyl-D-ala-D-ala [cytosol] => 2 H+ [cytosol] + Two linked disacharide pentapeptide murein units (uncrosslinked, middle of chain) [periplasm] + 2 Undecaprenyl diphosphate [cytosol]
   Genes: (PP_0572 and PP_0601 and PP_1336) or (PP_0601 and PP_1336 and PP_4683) or (PP_0601 and PP_1336 and PP_5084) or (PP_0601 and PP_1336 and PP_5107)

4. Murein crosslinking transpeptidase 1A:(A2pm->D-ala) (periplasm)
   Two linked disacharide pentapeptide murein units (uncrosslinked, middle of chain) => D-Alanine + Two disacharide linked murein units, pentapeptide crosslinked tetrapeptide (A2pm->D-ala) (middle of chain)  (periplasm)
   Genes: PP_1331 or PP_3741 or PP_4683 or PP_4807 or PP_5084

5. Murein D,D-carboxypeptidase (murein5px4p) (periplasm), EC 3.4.16.4
   H2O + Two disacharide linked murein units, pentapeptide crosslinked tetrapeptide (A2pm->D-ala) (middle of chain) => D-Alanine + Two disacharide linked murein units, tetrapeptide corsslinked tetrapeptide (A2pm->D-ala) (middle of chain)  (periplasm)
   Genes: PP_2098 or PP_4803

6. Murein L,D-carboxypeptidase (murein5px4p) (periplasm), EC 3.4.17.13
   H2O + Two disacharide linked murein units, pentapeptide crosslinked tetrapeptide (A2pm->D-ala) (middle of chain) => D-Alanyl-D-alanine + Two disacharide linked murein units, tripeptide crosslinked tetrapeptide (A2pm->D-ala) (middle of chain)  (periplasm)

7. Murein crosslinking transpeptidase 1B:(A2pm->A2pm) (periplasm)
   Two linked disacharide pentapeptide murein units (uncrosslinked, middle of chain) => D-Alanyl-D-alanine + Two disacharide linked murein units, pentapeptide corsslinked tripeptide (A2pm->A2pm) (middle of chain)  (periplasm)
   Genes: PP_4683 or PP_5084

8. Murein L,D-carboxypeptidase (murein5px3p) (periplasm), EC 3.4.17.13
   H2O + Two disacharide linked murein units, pentapeptide corsslinked tripeptide (A2pm->A2pm) (middle of chain) => D-Alanyl-D-alanine + Two disacharide linked murein units, tripeptide crosslinked tripeptide (A2pm->A2pm) (middle of chain)  (periplasm)

9. Murein D,D-carboxypeptidase (murein5p5p) (periplasm), EC 3.4.16.4
   H2O + Two linked disacharide pentapeptide murein units (uncrosslinked, middle of chain) => D-Alanine + Two linked disacharide pentapeptide and tetrapeptide murein units (uncrosslinked, middle of chain)  (periplasm)
   Genes: PP_2098 or PP_4803

10. Murein D,D-carboxypeptidase (murein5p4p) (periplasm), EC 3.4.16.4
   H2O + Two linked disacharide pentapeptide and tetrapeptide murein units (uncrosslinked, middle of chain) => D-Alanine + Two linked disacharide tetrapeptide murein units (uncrosslinked, middle of chain)  (periplasm)
   Genes: PP_2098 or PP_4803

11. Murein L,D-carboxypeptidase (murein4p4p) (periplasm), EC 3.4.17.13
   H2O + Two linked disacharide tetrapeptide murein units (uncrosslinked, middle of chain) => D-Alanine + Two linked disacharide tetrapeptide and tripeptide murein units (uncrosslinked, middle of chain)  (periplasm)

12. Murein polymerizing transglycosylase 2 (three linked units)
   Two linked disacharide pentapeptide murein units (uncrosslinked, middle of chain) [periplasm] + Undecaprenyl-diphospho-N-acetylmuramoyl-(N-acetylglucosamine)-L-ala-D-glu-meso-2,6-diaminopimeloyl-D-ala-D-ala [cytosol] => H+ [cytosol] + Three linked disacharide pentapeptide murein units (uncrosslinked, middle of chain) [periplasm] + Undecaprenyl diphosphate [cytosol]
   Genes: (PP_0572 and PP_0601 and PP_1336) or (PP_0601 and PP_1336 and PP_4683) or (PP_0601 and PP_1336 and PP_5084) or (PP_0601 and PP_1336 and PP_5107)

13. Murein crosslinking transpeptidase 1A:(A2pm->D-ala) (periplasm)
   Three linked disacharide pentapeptide murein units (uncrosslinked, middle of chain) => 2 D-Alanine + Three disacharide linked murein units (pentapeptide crosslinked tetrapeptide (A2pm->D-ala) tetrapeptide corsslinked tetrapeptide (A2pm->D-ala)) (middle of chain)  (periplasm)
   Genes: PP_1331 or PP_3741 or PP_4683 or PP_5084

14. Murein D,D-carboxypeptidase (murein5px4px4p) (periplasm), EC 3.4.16.4
   H2O + Three disacharide linked murein units (pentapeptide crosslinked tetrapeptide (A2pm->D-ala) tetrapeptide corsslinked tetrapeptide (A2pm->D-ala)) (middle of chain) => D-Alanine + Three disacharide linked murein units (tetrapeptide crosslinked tetrapeptide (A2pm->D-ala) & tetrapeptide corsslinked tetrapeptide (A2pm->D-ala)) (middle of chain)  (periplasm)
   Genes: PP_2098 or PP_4803